AGORA2 Cutibacterium acnes HL046PA1: Aminosugar metabolism
Organism: Cutibacterium acnes HL046PA1
15 reactions and 23 genes.

- N,N-diacetylchitobiose + H2O <-> 2 N-acetyl-D-glucosamine in the cytosol. Hexosaminidase (EC 3.2.1.52), encoded by HMPREF9592_RS00800 or HMPREF9592_RS00030 or HMPREF9592_RS09090 or WP_002525730.1. MetaNetX MNXR5635.
- CDPglucose -> CDP-4-dehydro-6-deoxy-D-glucose + H2O in the cytosol. CDPglucose 4,6-hydro-lyase (EC 4.2.1.45), encoded by HMPREF9592_RS09085 or WP_032500051.1. MetaNetX MNXR15051.
- UDP-glucosamine <-> UDP-galactosamine in the cytosol. UDPglucosamine 4-epimerase, encoded by HMPREF9592_RS08340.
- N-Acetyl-D-glucosamine 1-phosphate + H+ + UTP -> Diphosphate + UDP-N-acetyl-alpha-D-glucosamine(2-) in the cytosol. UDP-N-Acetylglucosamine Diphosphorylase (EC 2.7.7.23), encoded by 765094.3.1058_5_4.peg or 765094.3.1595_5_4.peg. MetaNetX MNXR105033.
- UDP-N-acetyl-alpha-D-glucosamine(2-) <-> UDP-N-acetyl-D-mannosamine in the cytosol. UDP-N-acetylglucosamine 2-epimerase (EC 5.1.3.14), encoded by HMPREF9592_RS07930. MetaNetX MNXR55976.
- UDP-N-acetyl-D-mannosamine + Undecaprenyl diphospho N-acetyl-glucosamine <-> N-Acetyl-beta-D-mannosaminyl-1,4-N-acetyl-D- glucosaminyldiphosphoundecaprenol + H+ + UDP in the cytosol. beta-1,4-N-acetylmannosaminyltransferase (EC 2.4.1.187), no gene assigned. MetaNetX MNXR71097.
- H2O + UDP-N-acetyl-alpha-D-glucosamine(2-) <-> N-acetyl-D-mannosamine + H+ + UDP in the cytosol. UDP-N-acetyl-D-glucosamine 2-epimerase (Hydrolysis) (EC 3.2.1.183, 5.1.3.14, 5.1.3.7), encoded by HMPREF9592_RS07930. KEGG R00414; MetaNetX MNXR105025.
- N-acetyl-D-mannosamine + ATP -> N-acetyl-D-mannosamine 6-phosphate(2-) + ADP + H+ in the cytosol. N-Acetyl-D-Mannosamine Kinase (EC 2.7.1.60), encoded by HMPREF9592_RS08255. Rhea 25256; KEGG R02705; MetaNetX MNXR95805.
- N-acetyl-D-mannosamine 6-phosphate(2-) <-> N-acetyl-D-glucosamine 6-phosphate(2-) in the cytosol. N-acetylmannosamine 6-phosphate epimerase (EC 5.1.3.9), encoded by HMPREF9592_RS07270 or HMPREF9592_RS09840 or WP_002518076.1 or WP_002517172.1. MetaNetX MNXR81674.
- N-acetyl-D-glucosamine 6-phosphate(2-) + H2O -> Acetate + D-Glucosamine 6-phosphate in the cytosol. N-Acetylglucosamine-6-Phosphate Deacetylase (EC 3.5.1.25), encoded by WP_002516723.1 or HMPREF9592_RS06410. Rhea 22939; KEGG R02059; MetaNetX MNXR95528.
- D-Glucosamine 6-phosphate + H2O -> D-Fructose 6-phosphate + Ammonium in the cytosol. Glucosamine-6-Phosphate Deaminase (EC 3.5.99.6), encoded by HMPREF9592_RS06450 or WP_002524734.1. Rhea 12175; KEGG R00765; MetaNetX MNXR99905.
- D-Fructose 6-phosphate + L-glutamine -> D-Glucosamine 6-phosphate + L-glutamate in the cytosol. Glutamine-Fructose-6-Phosphate Transaminase (EC 2.6.1.16), encoded by 765094.3.2073.peg. MetaNetX MNXR100107.
- N-acetyl-D-mannosamine + phosphate <-> N-acetyl-D-mannosamine 6-phosphate(2-) + H2O in the cytosol. N-Acetyl-D-mannosamine 6-phosphate hydrolase, encoded by WP_032500099.1.
- UDP-N-acetyl-alpha-D-glucosamine(2-) <-> UDP-N-acetyl-D-galactosamine(2-) in the cytosol. UDP-N-Acetylglucosamine 4-Epimerase (EC 5.1.3.7), encoded by HMPREF9592_RS08340. MetaNetX MNXR55978.
- Phosphoenolpyruvate + UDP-N-acetyl-alpha-D-glucosamine(2-) <-> phosphate + UDP-N-acetyl-3-O-(1-carboxyvinyl)-D-glucosamine in the cytosol. UDP-N-acetylglucosamine 1-carboxyvinyltransferase (EC 2.5.1.7), encoded by HMPREF9592_RS05240 or WP_032501951.1. MetaNetX MNXR55980.

Genes: WP_002516723.1, HMPREF9592_RS06410, HMPREF9592_RS00800, HMPREF9592_RS00030, HMPREF9592_RS09090, WP_002525730.1, HMPREF9592_RS07270, HMPREF9592_RS09840, WP_002518076.1, WP_002517172.1, HMPREF9592_RS08255, WP_032500099.1, HMPREF9592_RS09085, WP_032500051.1, HMPREF9592_RS08340, HMPREF9592_RS06450, WP_002524734.1, 765094.3.2073.peg, HMPREF9592_RS07930, HMPREF9592_RS05240, WP_032501951.1, 765094.3.1058_5_4.peg, 765094.3.1595_5_4.peg